One subsystem of Staphylococcus aureus subsp. aureus Mu3 SEED model (ModelSEED/ProjectNotebooks), a genome-scale metabolic model of Staphylococcus aureus subsp. aureus Mu3: 7 reactions and 7 genes.

reaction | equation | compartment | EC | gene rule | PMID
N6-Acetyl-LL-2,6-diaminoheptanedioate amidohydrolase | H2O + N-acetyl-LL-2,6-diaminopimelate ⇌ Acetate + LL-2,6-Diaminopimelate | cytosol | 3.5.1.47 | peg.1288 | -
LL-2,6-Diaminoheptanedioate 2-epimerase | LL-2,6-Diaminopimelate ⇌ meso-2,6-Diaminopimelate | cytosol | 5.1.1.7 | peg.1289 | -
meso-2,6-Diaminoheptanedioate carboxy-lyase | H+ + meso-2,6-Diaminopimelate → CO2 + L-Lysine | cytosol | 4.1.1.20 | peg.1290 | -
L-Aspartate-4-semialdehyde hydro-lyase (adding pyruvate and | Pyruvate + L-Aspartate4-semialdehyde → 2 H2O + H+ + Dihydrodipicolinate | cytosol | 4.2.1.52 | peg.1285 | -
2,3,4,5-Tetrahydrodipicolinate:NADP+ oxidoreductase | NADP + tetrahydrodipicolinate ⇌ NADPH + H+ + Dihydrodipicolinate | cytosol | 1.3.1.26 | peg.1286 | -
Acetyl-CoA:L-2,3,4,5-tetrahydrodipicolinate N2-acetyltransferase | H2O + Acetyl-CoA + tetrahydrodipicolinate ⇌ CoA + L-2-Acetamido-6-oxopimelate | cytosol | 2.3.1.89 | peg.1287 | -
Acetyl-L,L-diaminopimelate aminotransferase | 2-Oxoglutarate + N-acetyl-LL-2,6-diaminopimelate ⇌ L-Glutamate + L-2-Acetamido-6-oxopimelate | cytosol | 2.6.1.- | peg.959 | -

Genes: peg.1290, peg.1288, peg.1289, peg.1285, peg.1287, peg.1286, peg.959

Subsystem: Lysine Biosynthesis DAP Pathway